One subsystem of 37734.92 (emmamglass/PATHGENN), a genome-scale metabolic model of Enterococcus casseliflavus: 4 reactions and 3 genes.
The model file names no subsystems; reactions are grouped by the subsystem or pathway that their identifiers have in BiGG, VMH, KEGG or MetaCyc, so a group may be only a fragment of its pathway.
Gene identifiers with a prefix, such as llu:AKJ09_01258, appear to be sequence matches in KEGG and can belong to other species.

1. Dienelactone Hydrolase, EC 3.1.1.45
   2-Chloro-5-methyl-cis-dienelactone + H2O <-> 2-Chloro-5-methylmaleylacetate + H+  (cytosol)
   Genes: llu:AKJ09_01258 or lgl:AO203_08880

2. Dienelactone Hydrolase, EC 3.1.1.45
   3-Chloro-2-methylmaleylacetate + H+ -> 3-Chloro-2-methyldienelactone + H2O  (cytosol)
   Genes: llu:AKJ09_01258 or lgl:AO203_08880

3. 4-Methylmuconolactone lyase (decyclizing), EC 5.5.1.1, 5.5.1.7
   4-Methylmuconolactone -> H+ + 3-Methyl-cis,cis-muconate  (cytosol)
   Genes: aka:TKWG_19600

4. muconate cycloisomerase, EC 5.5.1.1
   3-Methyl-cis,cis-muconate + H+ <-> 3-Methylmuconolactone  (cytosol)
   Genes: aka:TKWG_19600

Subsystem: Toluene degradation